2173.0 (lanl/friendlyNets): genome-scale metabolic model of Methanobrevibacter smithii
File 2173.0.xml in the GitHub repository lanl/friendlyNets.

The model has 713 reactions, 775 metabolites and 378 genes. Metabolites by compartment: cytosol 724, extracellular space 51.
The model file names no subsystems; reactions are grouped by the subsystem or pathway that their identifiers have in BiGG, VMH, KEGG or MetaCyc, so a group may be only a fragment of its pathway.

Subsystems (reactions, genes):
- Reactions with no subsystem: 133, 67
- Exchange and demand reactions: 54, 0
- Transport: 53, 33
- Purine metabolism: 35, 26
- Pyrimidine metabolism: 34, 26
- Porphyrin and chlorophyll metabolism: 33, 27
- Methane metabolism: 23, 35
- Phenylalanine, tyrosine and tryptophan biosynthesis: 20, 16
- Lipopolysaccharide biosynthesis: 18, 0
- Cysteine and methionine metabolism: 16, 16
- Arginine and proline metabolism: 14, 9
- Lysine biosynthesis: 13, 8
- Glycine, serine and threonine metabolism: 13, 9
- Nicotinate and nicotinamide metabolism: 12, 11
- Valine, leucine and isoleucine biosynthesis: 12, 9
- Glycolysis / Gluconeogenesis: 11, 14
- Terpenoid backbone biosynthesis: 11, 4
- Ubiquinone and other terpenoid-quinone biosynthesis: 11, 4
- Alanine, aspartate and glutamate metabolism: 10, 15
- Amino sugar and nucleotide sugar metabolism: 10, 5
- Pantothenate and CoA biosynthesis: 9, 7
- Histidine metabolism: 9, 12
- Riboflavin metabolism: 8, 3
- Pentose phosphate pathway: 8, 4
- Thiamine metabolism: 7, 6
- Streptomycin biosynthesis: 6, 6
- Nitrogen metabolism: 6, 2
- molybdenum cofactor biosynthesis: 6, 6
- Peptidoglycan biosynthesis: 5, 3
- Citrate cycle (TCA cycle): 5, 16
- One carbon pool by folate: 5, 0
- Valine, leucine and isoleucine degradation: 4, 2
- Pyruvate metabolism: 4, 3
- Biotin metabolism: 4, 1
- methanofuran biosynthesis: 4, 4
- Phenylalanine metabolism: 3, 6
- Starch and sucrose metabolism: 3, 1
- Glycerophospholipid metabolism: 3, 3
- Galactose metabolism: 3, 3
- Sulfur metabolism: 3, 2
- superpathway of chorismate metabolism: 3, 0
- ubiquinol-8 biosynthesis (eukaryotic): 3, 0
- mevalonate pathway III (archaea): 3, 0
- Pentose and glucuronate interconversions: 2, 2
- Fatty Acid Degradation: 2, 1
- Folate biosynthesis: 2, 2
- Fructose and mannose metabolism: 2, 2
- Glyoxylate and dicarboxylate metabolism: 2, 5
- Glutathione metabolism: 2, 2
- adenosylcobalamin biosynthesis II (aerobic): 2, 1
- Propanoate metabolism: 2, 5
- Tyrosine metabolism: 2, 1
- Vitamin B6 metabolism: 2, 3
- long-chain fatty acid activation: 2, 2
- Tryptophan metabolism: 2, 1
- bis(guanylyl molybdenum cofactor) biosynthesis: 2, 1
- methyl-coenzyme M oxidation to CO2: 2, 3
- methanogenesis from H2 and CO2: 2, 4
- methanogenesis from methanol: 2, 3
- Lipid A-core biosynthesis (E. coli K-12): 2, 0
- L-methionine biosynthesis I: 2, 0
- sulfide oxidation III (persulfide dioxygenase): 2, 0
- Benzoate degradation: 1, 1
- (aminomethyl)phosphonate degradation: 1, 1
- L-lysine biosynthesis I: 1, 1
- Aminobenzoate degradation: 1, 1
- Synthesis and degradation of ketone bodies: 1, 1
- Fatty acid biosynthesis: 1, 2
- Butanoate metabolism: 1, 2
- enterobacterial common antigen biosynthesis: 1, 1
- Fatty acid elongation: 1, 1
- Styrene degradation: 1, 1
- thiamine diphosphate biosynthesis I (E. coli): 1, 1
- prenylated FMNH2 biosynthesis: 1, 1
- guanylyl molybdenum cofactor biosynthesis: 1, 1
- pyruvate fermentation to acetate and lactate I: 1, 1
- S-methyl-5'-thioadenosine degradation III: 1, 1
- Lysine degradation: 1, 0
- L-lysine degradation VII: 1, 0
- superpathway of (Kdo)2-lipid A biosynthesis: 1, 0
- rubber biosynthesis: 1, 0
- trehalose biosynthesis I: 1, 0
- D-Glutamine and D-glutamate metabolism: 1, 0
- Carbon fixation in photosynthetic organisms: 1, 0
- superpathway of bacteriochlorophyll a biosynthesis: 1, 0
- L-cysteine degradation II: 1, 0
- sulfur oxidation II (Fe+3-dependent): 1, 0

Biomass reaction biomass: 0.00280616 Tetrahydrofolate + 0.00280616 Ubiquinone-8 + 0.00280616 Heme + 0.0250106 Peptidoglycan polymer (n subunits) + 0.00280616 Menaquinone 8 + 0.00280616 FMN + 0.00280616 Spermidine + 0.0311453 phosphatidylethanolamine dioctadecanoyl + 0.0311453 Phosphatidylglycerol dioctadecanoyl + 0.00280616 Sulfate + 0.00280616 Mn2+ + 0.00280616 10-Formyltetrahydrofolate + 0.00280616 ACP + 0.0250106 core oligosaccharide lipid A + 0.00280616 2-Demethylmenaquinone 8 + 0.00280616 5-Methyltetrahydrofolate + 0.0311453 Stearoylcardiolipin (B. subtilis) + 0.00280616 FAD + 0.00280616 Calomide + 0.00280616 Fe2+ + 0.00280616 Riboflavin + 0.00280616 NAD + 0.00280616 Siroheme + 40.1102 ATP + 0.219088 L-Glutamate + 0.0908319 UTP + 0.00280616 CoA + 0.427934 L-Alanine + DNA replication + 0.00280616 Zn2+ + 0.211073 L-Threonine + 0.00280616 Pyridoxal phosphate + 0.00280616 BIOT + 0.246697 L-Arginine + 0.00280616 S-Adenosyl-L-methionine + 0.0157642 TTP + Protein biosynthesis + 0.135407 GTP + 0.375389 L-Leucine + 0.00280616 GSH + 0.00280616 Co2+ + 0.00280616 Cu2+ + 0.200831 L-Aspartate + 0.184355 L-Proline + 0.0841036 CTP + 0.241799 L-Isoleucine + 0.219088 L-Glutamine + 0.00280616 NADP + 0.00280616 Ca2+ + 0.50987 Glycine + 0.154519 L-Phenylalanine + RNA transcription + 0.00280616 Putrescine + 0.0162769 dCTP + 0.200831 L-Asparagine + 0.127801 L-Methionine + 0.00280616 UDP-N-acetylglucosamine + 0.0157642 dATP + 0.00280616 Cl- + 0.352233 L-Valine + 0.0250106 Bactoprenyl diphosphate + 0.120677 L-Tyrosine + 0.0472019 L-Tryptophan + 0.0162769 dGTP + 0.00280616 fe3 + 0.0761465 L-Cysteine + 0.00280616 TPP + 0.0792636 L-Histidine + 35.5403 H2O + 0.179456 L-Serine + 0.00280616 K+ + 0.285438 L-Lysine + 0.00280616 Mg => 0.00280616 apo-ACP + Biomass + 0.00280616 Cobinamide + 40 ADP + 40 H+ + 0.4846 PPi + 39.9972 Phosphate + 0.00280616 Dimethylbenzimidazole + 0.0250106 Peptidoglycan polymer (n-1 subunits)